One subsystem of SRR9206360.asm1 (Gibbons-Lab/2021_microbiome_course_data), a genome-scale metabolic model of an organism or community that the file does not name: 226 reactions and 83 genes (part 1 of 2).
The model file names no subsystems; reactions are grouped by the subsystem or pathway that their identifiers have in BiGG, VMH, KEGG or MetaCyc, so a group may be only a fragment of its pathway.

1. 1,2 diacylglycerol transport via flipping (periplasm to cytoplasm, n-C12:0)
   1,2-Diacyl-sn-glycerol (didodecanoyl, n-C12:0) [periplasm] -> 1,2-Diacyl-sn-glycerol (didodecanoyl, n-C12:0) [cytosol]

2. 1,2 diacylglycerol transport via flipping (periplasm to cytoplasm, n-C14:0)
   1,2-Diacyl-sn-glycerol (ditetradecanoyl, n-C14:0) [periplasm] -> 1,2-Diacyl-sn-glycerol (ditetradecanoyl, n-C14:0) [cytosol]

3. 1,2 diacylglycerol transport via flipping (periplasm to cytoplasm, n-C14:1)
   1,2-Diacyl-sn-glycerol (ditetradec-7-enoyl, n-C14:1) [periplasm] -> 1,2-Diacyl-sn-glycerol (ditetradec-7-enoyl, n-C14:1) [cytosol]

4. 1,2 diacylglycerol transport via flipping (periplasm to cytoplasm, n-C16:0)
   1,2-Diacyl-sn-glycerol (dihexadecanoyl, n-C16:0) [periplasm] -> 1,2-Diacyl-sn-glycerol (dihexadecanoyl, n-C16:0) [cytosol]

5. 1,2 diacylglycerol transport via flipping (periplasm to cytoplasm, n-C16:1)
   1,2-Diacyl-sn-glycerol (dihexadec-9-enoyl, n-C16:1) [periplasm] -> 1,2-Diacyl-sn-glycerol (dihexadec-9-enoyl, n-C16:1) [cytosol]

6. 1,2 diacylglycerol transport via flipping (periplasm to cytoplasm, n-C18:0)
   1,2-Diacyl-sn-glycerol (dioctadecanoyl, n-C18:0) [periplasm] -> 1,2-Diacyl-sn-glycerol (dioctadecanoyl, n-C18:0) [cytosol]

7. 1,2 diacylglycerol transport via flipping (periplasm to cytoplasm, n-C18:1)
   1,2-Diacyl-sn-glycerol (dioctadec-11-enoyl, n-C18:1) [periplasm] -> 1,2-Diacyl-sn-glycerol (dioctadec-11-enoyl, n-C18:1) [cytosol]

8. (R)-Propane-1,2-diol facilitated transport (periplasm)
   (R)-Propane-1,2-diol [periplasm] <-> (R)-Propane-1,2-diol [cytosol]
   Genes: k141_69_47

9. (S)-Propane-1,2-diol facilitated transport (periplasm)
   (S)-Propane-1,2-diol [periplasm] <-> (S)-Propane-1,2-diol [cytosol]
   Genes: k141_69_47

10. 1,4-alpha-D-glucan transport via ABC system (periplasm)
   1,4-alpha-D-glucan [periplasm] + ATP [cytosol] + H2O [cytosol] -> 1,4-alpha-D-glucan [cytosol] + ADP [cytosol] + H+ [cytosol] + Phosphate [cytosol]
   Genes: k141_33_19 or k141_40_158

11. 2 5 diketo D gluconate transport via proton symport  reversible  periplasm
   2,5-diketo-D-gluconate [periplasm] + H+ [periplasm] -> 2,5-diketo-D-gluconate [cytosol] + H+ [cytosol]

12. 2-Acyl-sn-glycero-3-phosphoethanolamine (n-C12:0) transporter via facilitated diffusion (periplasm)
   2-Acyl-sn-glycero-3-phosphoethanolamine (n-C12:0) [periplasm] -> 2-Acyl-sn-glycero-3-phosphoethanolamine (n-C12:0) [cytosol]

13. 2-Acyl-sn-glycero-3-phosphoethanolamine (n-C14:0) transporter via facilitated diffusion (periplasm)
   2-Acyl-sn-glycero-3-phosphoethanolamine (n-C14:0) [periplasm] -> 2-Acyl-sn-glycero-3-phosphoethanolamine (n-C14:0) [cytosol]

14. 2-Acyl-sn-glycero-3-phosphoethanolamine (n-C14:1) transporter via facilitated diffusion (periplasm)
   2-Acyl-sn-glycero-3-phosphoethanolamine (n-C14:1) [periplasm] -> 2-Acyl-sn-glycero-3-phosphoethanolamine (n-C14:1) [cytosol]

15. 2-Acyl-sn-glycero-3-phosphoethanolamine (n-C16:1) transporter via facilitated diffusion (periplasm)
   2-Acyl-sn-glycero-3-phosphoethanolamine (n-C16:1) [periplasm] -> 2-Acyl-sn-glycero-3-phosphoethanolamine (n-C16:1) [cytosol]

16. 2-Acyl-sn-glycero-3-phosphoethanolamine (n-C18:0) transporter via facilitated diffusion (periplasm)
   2-Acyl-sn-glycero-3-phosphoethanolamine (n-C18:0) [periplasm] -> 2-Acyl-sn-glycero-3-phosphoethanolamine (n-C18:0) [cytosol]

17. 2-Acyl-sn-glycero-3-phosphoethanolamine (n-C18:1) transporter via facilitated diffusion (periplasm)
   2-Acyl-sn-glycero-3-phosphoethanolamine (n-C18:1) [periplasm] -> 2-Acyl-sn-glycero-3-phosphoethanolamine (n-C18:1) [cytosol]

18. 2-Acyl-sn-glycero-3-phosphoglycerol (n-C12:0) transporter via facilitated diffusion (periplasm)
   2-Acyl-sn-glycero-3-phosphoglycerol (n-C12:0) [periplasm] -> 2-Acyl-sn-glycero-3-phosphoglycerol (n-C12:0) [cytosol]

19. 2-Acyl-sn-glycero-3-phosphoglycerol (n-C14:1) transporter via facilitated diffusion (periplasm)
   2-Acyl-sn-glycero-3-phosphoglycerol (n-C14:1) [periplasm] -> 2-Acyl-sn-glycero-3-phosphoglycerol (n-C14:1) [cytosol]

20. 2-Acyl-sn-glycero-3-phosphoglycerol (n-C16:0) transporter via facilitated diffusion (periplasm)
   2-Acyl-sn-glycero-3-phosphoglycerol (n-C16:0) [periplasm] -> 2-Acyl-sn-glycero-3-phosphoglycerol (n-C16:0) [cytosol]

21. 2-Acyl-sn-glycero-3-phosphoglycerol (n-C16:1) transporter via facilitated diffusion (periplasm)
   2-Acyl-sn-glycero-3-phosphoglycerol (n-C16:1) [periplasm] -> 2-Acyl-sn-glycero-3-phosphoglycerol (n-C16:1) [cytosol]

22. 2-Acyl-sn-glycero-3-phosphoglycerol (n-C18:1) transporter via facilitated diffusion (periplasm)
   2-Acyl-sn-glycero-3-phosphoglycerol (n-C18:1) [periplasm] -> 2-Acyl-sn-glycero-3-phosphoglycerol (n-C18:1) [cytosol]

23. 2 ketogluconate transporter
   2-Dehydro-D-gluconate [periplasm] + H+ [periplasm] -> 2-Dehydro-D-gluconate [cytosol] + H+ [cytosol]

24. 4 Oxopentanoate transport via Na symport
   4 Oxopentanoate [periplasm] + Sodium [periplasm] -> 4 Oxopentanoate [cytosol] + Sodium [cytosol]

25. Acetaldehyde reversible transport (periplasm)
   Acetaldehyde [periplasm] <-> Acetaldehyde [cytosol]
   Genes: none (spontaneous)

26. N-Acetyl-D-glucosamine transport via PEP:Pyr PTS  (periplasm)
   N-Acetyl-D-glucosamine [periplasm] + Phosphoenolpyruvate [cytosol] -> N-Acetyl-D-glucosamine 6-phosphate [cytosol] + Pyruvate [cytosol]
   Genes: k141_75_255

27. Adenine transport via proton symport (reversible) (periplasm)
   Adenine [periplasm] + H+ [periplasm] -> Adenine [cytosol] + H+ [cytosol]
   Genes: k141_26_70

28. Adenosine transport in via proton symport (periplasm)
   Adenosine [periplasm] + H+ [periplasm] -> Adenosine [cytosol] + H+ [cytosol]
   Genes: k141_58_7

29. AEP transport via ABC system periplasm
   2-Aminoethylphosphonate [periplasm] + ATP [cytosol] + H2O [cytosol] -> 2-Aminoethylphosphonate [cytosol] + ADP [cytosol] + H+ [cytosol] + Phosphate [cytosol]
   Genes: k141_80_22

30. D-alanyl-D-alanine (DalaDala) transport via ABC system (periplasm)
   D-Alanyl-D-alanine [periplasm] + ATP [cytosol] + H2O [cytosol] -> ADP [cytosol] + D-Alanyl-D-alanine [cytosol] + H+ [cytosol] + Phosphate [cytosol]
   Genes: k141_80_22

31. L-alanine transport via ABC system (periplasm)
   L-Alanine [periplasm] + ATP [cytosol] + H2O [cytosol] -> ADP [cytosol] + L-Alanine [cytosol] + H+ [cytosol] + Phosphate [cytosol]
   Genes: k141_8_38 or k141_9_6 or (k141_75_158 and k141_9_6)

32. L-alanine transport in via proton symport (periplasm)
   L-Alanine [periplasm] + H+ [periplasm] -> L-Alanine [cytosol] + H+ [cytosol]
   Genes: k141_49_60

33. L-alanine transport in via sodium symport (periplasm)
   L-Alanine [periplasm] + Sodium [periplasm] -> L-Alanine [cytosol] + Sodium [cytosol]
   Genes: k141_26_67

34. Ampicilin transport  periplasm
   Ampicillin [periplasm] -> Ampicillin [cytosol]

35. L-arginine transport via ABC system (periplasm), EC 3.6.3.21
   L-Arginine [periplasm] + ATP [cytosol] + H2O [cytosol] -> ADP [cytosol] + L-Arginine [cytosol] + H+ [cytosol] + Phosphate [cytosol]
   Genes: k141_40_144 or k141_62_37

36. L-aspartate transport via ABC system (periplasm), EC 3.6.3.21
   L-Aspartate [periplasm] + ATP [cytosol] + H2O [cytosol] -> ADP [cytosol] + L-Aspartate [cytosol] + H+ [cytosol] + Phosphate [cytosol]
   Genes: k141_40_21 or k141_62_37 or k141_9_8

37. L-aspartate uptake via facillitated diffusion
   L-Aspartate [periplasm] <-> L-Aspartate [cytosol]
   Genes: k141_82_79

38. Succinate:aspartate antiporter (periplasm)
   L-Aspartate [periplasm] + Succinate [cytosol] <-> L-Aspartate [cytosol] + Succinate [periplasm]
   Genes: k141_14_378

39. Succinate transport via diffusion in (periplasm)
   Succinate [periplasm] <-> Succinate [cytosol]
   Genes: k141_82_79

40. Succinate:fumarate antiporter (periplasm)
   Fumarate [periplasm] + Succinate [cytosol] <-> Fumarate [cytosol] + Succinate [periplasm]
   Genes: k141_14_378

41. Fumarate transport via diffusion in (periplasm)
   Fumarate [periplasm] <-> Fumarate [cytosol]
   Genes: k141_82_79

42. Succintate transport via proton symport (3 H) (periplasm)
   3 H+ [periplasm] + Succinate [periplasm] -> 3 H+ [cytosol] + Succinate [cytosol]
   Genes: k141_14_378

43. Succinate:malate antiporter (periplasm)
   L-Malate [periplasm] + Succinate [cytosol] <-> L-Malate [cytosol] + Succinate [periplasm]
   Genes: k141_14_378

44. Succinate:D-tartrate antiporter (periplasm)
   Succinate [cytosol] + D-tartrate [periplasm] <-> Succinate [periplasm] + D-tartrate [cytosol]
   Genes: k141_14_378

45. D Tartrate facilitated transport periplasm
   D-tartrate [periplasm] <-> D-tartrate [cytosol]
   Genes: k141_75_93

46. L-asparate transport via proton symport (3 H) (periplasm)
   L-Aspartate [periplasm] + 3 H+ [periplasm] -> L-Aspartate [cytosol] + 3 H+ [cytosol]
   Genes: k141_14_378

47. L-aspartate transport in via proton symport (periplasm)
   L-Aspartate [periplasm] + H+ [periplasm] -> L-Aspartate [cytosol] + H+ [cytosol]
   Genes: k141_98_348

48. Bicarbonate transport via ABC system (periplasm)
   ATP [cytosol] + H2O [cytosol] + Bicarbonate [periplasm] -> ADP [cytosol] + H+ [cytosol] + Bicarbonate [cytosol] + Phosphate [cytosol]
   Genes: k141_39_34

49. Calcium transport via ABC system (periplasm), EC 3.6.3.8
   ATP [cytosol] + Calcium [periplasm] + H2O [cytosol] -> ADP [cytosol] + Calcium [cytosol] + H+ [cytosol] + Phosphate [cytosol]
   Genes: k141_62_67 or k141_84_73

50. L-Cysteinylglycine (Cys-Gly) transport via ABC system (periplasm)
   ATP [cytosol] + Cys Gly [periplasm] + H2O [cytosol] -> ADP [cytosol] + Cys Gly [cytosol] + H+ [cytosol] + Phosphate [cytosol]
   Genes: k141_80_22

51. Choline transport via ABC system (periplasm)
   ATP [cytosol] + Choline [periplasm] + H2O [cytosol] -> ADP [cytosol] + Choline [cytosol] + H+ [cytosol] + Phosphate [cytosol]
   Genes: k141_44_7 or (k141_44_6 and k141_44_7)

52. Chloramphenicol transport via diffusion  periplasm to cytosol
   Chloramphenicol [periplasm] -> Chloramphenicol [cytosol]

53. CO2 transporter via diffusion (periplasm)
   CO2 [periplasm] <-> CO2 [cytosol]
   Genes: none (spontaneous)

54. L-carnitine transport via ABC system (periplasm)
   ATP [cytosol] + L-Carnitine [periplasm] + H2O [cytosol] -> ADP [cytosol] + L-Carnitine [cytosol] + H+ [cytosol] + Phosphate [cytosol]
   Genes: k141_44_7 or (k141_44_6 and k141_44_7)

55. Crotonobetaine transport via ABC system (periplasm)
   ATP [cytosol] + Crotonobetaine [periplasm] + H2O [cytosol] -> ADP [cytosol] + Crotonobetaine [cytosol] + H+ [cytosol] + Phosphate [cytosol]
   Genes: k141_44_6 and k141_44_7

56. Cronobetaine outward transport (H+ antiport)
   Crotonobetaine [periplasm] + H+ [periplasm] <-> Crotonobetaine [cytosol] + H+ [cytosol]

57. Copper transport via ABC system (periplasm), EC 3.6.3.4
   ATP [cytosol] + Copper [periplasm] + H2O [cytosol] -> ADP [cytosol] + Copper [cytosol] + H+ [cytosol] + Phosphate [cytosol]
   Genes: k141_82_165 or k141_98_264

58. Cytidine transport in via proton symport (periplasm)
   Cytidine [periplasm] + H+ [periplasm] -> Cytidine [cytosol] + H+ [cytosol]
   Genes: k141_58_7

59. Co transport via diffusion (periplasm to cytosol)
   Carbon monoxide [periplasm] <-> Carbon monoxide [cytosol]
   Genes: none (spontaneous)

60. Deoxyadenosine transport in via proton symport (periplasm)
   Deoxyadenosine [periplasm] + H+ [periplasm] -> Deoxyadenosine [cytosol] + H+ [cytosol]
   Genes: k141_58_7

61. D-alanine transport via ABC peptide transporter
   D-Alanine [periplasm] + ATP [cytosol] + H2O [cytosol] -> ADP [cytosol] + D-Alanine [cytosol] + H+ [cytosol] + Phosphate [cytosol]
   Genes: k141_100_82

62. Deoxycytidine transport in via proton symport (periplasm)
   Deoxycytidine [periplasm] + H+ [periplasm] -> Deoxycytidine [cytosol] + H+ [cytosol]
   Genes: k141_58_7

63. Deoxyguanosine transport in via proton symport (periplasm)
   Deoxyguanosine [periplasm] + H+ [periplasm] -> Deoxyguanosine [cytosol] + H+ [cytosol]
   Genes: k141_58_7

64. Deoxyinosine transport in via proton symport (periplasm)
   Deoxyinosine [periplasm] + H+ [periplasm] -> Deoxyinosine [cytosol] + H+ [cytosol]
   Genes: k141_58_7

65. Deoxy D ribose transport via proton symport periplasm
   Deoxyribose [periplasm] + H+ [periplasm] -> Deoxyribose [cytosol] + H+ [cytosol]
   Genes: k141_75_18

66. Deoxyuridine transport in via proton symport (periplasm)
   Deoxyuridine [periplasm] + H+ [periplasm] -> Deoxyuridine [cytosol] + H+ [cytosol]
   Genes: k141_58_7

67. 1-deoxy-d-xyluose transport
   1-deoxy-D-xylulose [periplasm] + H+ [periplasm] -> 1-deoxy-D-xylulose [cytosol] + H+ [cytosol]

68. D-lactate transport via proton symport (periplasm)
   H+ [periplasm] + D-Lactate [periplasm] -> H+ [cytosol] + D-Lactate [cytosol]
   Genes: k141_40_108

69. Ethanol reversible transport via diffusion (periplasm)
   Ethanol [periplasm] <-> Ethanol [cytosol]
   Genes: none (spontaneous)

70. Fatty-acid--CoA ligase (butanoate transport via vectoral Co-A coupling)
   ATP [cytosol] + Butyrate (n-C4:0) [periplasm] + CoA [cytosol] + H+ [periplasm] -> AMP [cytosol] + Butanoyl-CoA [cytosol] + H+ [cytosol] + Diphosphate [cytosol]
   Genes: k141_69_64

71. Fatty-acid--CoA ligase (isovalerate transport via vectoral Co-A coupling)
   3-Methylbutanoic acid [periplasm] + ATP [cytosol] + CoA [cytosol] + H+ [periplasm] -> AMP [cytosol] + H+ [cytosol] + Isovaleryl-CoA [cytosol] + Diphosphate [cytosol]
   Genes: k141_69_64

72. Fatty-acid--CoA ligase (pentanoate / valerate transport via vectoral Co-A coupling)
   ATP [cytosol] + CoA [cytosol] + H+ [periplasm] + Pentanoate [periplasm] -> AMP [cytosol] + H+ [cytosol] + Diphosphate [cytosol] + Pentanoyl-CoA [cytosol]
   Genes: k141_14_333 or k141_50_407 or k141_69_64

73. Formaldehyde transport via diffusion (periplasm)
   Formaldehyde [periplasm] <-> Formaldehyde [cytosol]
   Genes: none (spontaneous)

74. Iron (III) transport via ABC system (GTP) (periplasm)
   Iron (Fe3+) [periplasm] + GTP [cytosol] + H2O [cytosol] -> Iron (Fe3+) [cytosol] + GDP [cytosol] + H+ [cytosol] + Phosphate [cytosol]
   Genes: k141_100_148

75. Enterochelin transport2 via ABC system periplasm
   ATP [cytosol] + Enterochelin [cytosol] + H2O [cytosol] -> ADP [cytosol] + Enterochelin [periplasm] + H+ [cytosol] + Phosphate [cytosol]
   Genes: k141_50_45

76. Fructose transport via PEP:Pyr PTS (f6p generating) (periplasm)
   D-Fructose [periplasm] + Phosphoenolpyruvate [cytosol] -> D-Fructose 6-phosphate [cytosol] + Pyruvate [cytosol]
   Genes: k141_75_255

77. D-fructose transport via PEP:Pyr PTS (periplasm)
   D-Fructose [periplasm] + Phosphoenolpyruvate [cytosol] -> D-Fructose 1-phosphate [cytosol] + Pyruvate [cytosol]
   Genes: k141_75_255

78. L-fucose transport via proton symport (periplasm)
   L-Fucose [periplasm] + H+ [periplasm] -> L-Fucose [cytosol] + H+ [cytosol]
   Genes: k141_50_236

79. Fumarate transport via proton symport (3 H) (periplasm)
   Fumarate [periplasm] + 3 H+ [periplasm] -> Fumarate [cytosol] + 3 H+ [cytosol]
   Genes: k141_14_378

80. D-galactarte transport via proton symport, reversible (periplasm)
   D-Galactarate [periplasm] + H+ [periplasm] -> D-Galactarate [cytosol] + H+ [cytosol]
   Genes: k141_40_137 or k141_69_36

81. D-galactose transport via ABC system (periplasm), EC 3.6.3.17
   ATP [cytosol] + D-Galactose [periplasm] + H2O [cytosol] -> ADP [cytosol] + D-Galactose [cytosol] + H+ [cytosol] + Phosphate [cytosol]
   Genes: k141_75_158

82. D-galactose transport in via proton symport (periplasm)
   D-Galactose [periplasm] + H+ [periplasm] -> D-Galactose [cytosol] + H+ [cytosol]
   Genes: k141_83_111

83. D-glucuronate transport via proton symport, reversible (periplasm)
   D-Glucuronate [periplasm] + H+ [periplasm] -> D-Glucuronate [cytosol] + H+ [cytosol]
   Genes: k141_29_50

84. D-glucose transport via PEP:Pyr PTS (periplasm)
   D-Glucose [periplasm] + Phosphoenolpyruvate [cytosol] -> D-Glucose 6-phosphate [cytosol] + Pyruvate [cytosol]
   Genes: k141_75_255

85. D-glucose transport in via proton symport (periplasm)
   D-Glucose [periplasm] + H+ [periplasm] -> D-Glucose [cytosol] + H+ [cytosol]
   Genes: k141_80_145 or k141_83_111

86. L-glutamine transport via ABC system (periplasm), EC 3.6.3.21
   ATP [cytosol] + L-Glutamine [periplasm] + H2O [cytosol] -> ADP [cytosol] + L-Glutamine [cytosol] + H+ [cytosol] + Phosphate [cytosol]
   Genes: k141_50_288

87. 4-aminobutyrate/glutamate antiport (periplasm)
   4-Aminobutanoate [cytosol] + L-Glutamate [periplasm] <-> 4-Aminobutanoate [periplasm] + L-Glutamate [cytosol]
   Genes: k141_57_5

88. Glutarate reversible transport via symport  periplasm
   Glutarate [periplasm] + H+ [periplasm] -> Glutarate [cytosol] + H+ [cytosol]

89. L-glutamate transport via ABC system (periplasm), EC 3.6.3.21
   ATP [cytosol] + L-Glutamate [periplasm] + H2O [cytosol] -> ADP [cytosol] + L-Glutamate [cytosol] + H+ [cytosol] + Phosphate [cytosol]
   Genes: k141_40_21 or k141_62_37 or k141_9_8

90. L-glutamate transport via proton symport, reversible (periplasm)
   L-Glutamate [periplasm] + H+ [periplasm] -> L-Glutamate [cytosol] + H+ [cytosol]
   Genes: k141_98_348

91. Glyceraldehyde facilitated diffusion (periplasm)
   D-Glyceraldehyde [periplasm] <-> D-Glyceraldehyde [cytosol]
   Genes: k141_69_47

92. Glycerol-3-phosphate : phosphate antiporter (periplasm)
   Glycerol 3-phosphate [periplasm] + Phosphate [cytosol] -> Glycerol 3-phosphate [cytosol] + Phosphate [periplasm]
   Genes: k141_50_320

93. Glycolate transport via proton symport, reversible (periplasm)
   Glycolate [periplasm] + H+ [periplasm] -> Glycolate [cytosol] + H+ [cytosol]
   Genes: k141_40_108

94. Glycerol transport via channel (periplasm)
   Glycerol [cytosol] <-> Glycerol [periplasm]
   Genes: k141_69_47 (can also be spontaneous)

95. Glutathione export via ABC system (cytoplasm to periplasm)
   ATP [cytosol] + Reduced glutathione [cytosol] + H2O [cytosol] -> ADP [cytosol] + Reduced glutathione [periplasm] + H+ [cytosol] + Phosphate [cytosol]
   Genes: k141_50_45 or k141_57_19 or k141_75_61

96. Guanine transport in via proton symport (periplasm)
   Guanine [periplasm] + H+ [periplasm] -> Guanine [cytosol] + H+ [cytosol]
   Genes: k141_26_70

97. Guanine transport via diffusion (periplasm)
   Guanine [periplasm] <-> Guanine [cytosol]
   Genes: k141_26_70

98. H2O transport via diffusion (periplasm)
   H2O [periplasm] <-> H2O [cytosol]
   Genes: k141_69_47 (can also be spontaneous)

99. Hydrogen transport diffusion (periplasm)
   Hydrogen [periplasm] <-> Hydrogen [cytosol]
   Genes: (k141_73_33 and k141_73_35) (can also be spontaneous)

100. Mercury  Hg2  transport via diffusion  periplasm to cytoplasm
   Mercury charged 2 [periplasm] -> Mercury charged 2 [cytosol]

101. L-histidine transport via ABC system (periplasm), EC 3.6.3.21
   ATP [cytosol] + H2O [cytosol] + L-Histidine [periplasm] -> ADP [cytosol] + H+ [cytosol] + L-Histidine [cytosol] + Phosphate [cytosol]
   Genes: k141_62_37 or k141_8_38

102. L-isoleucine transport via ABC system (periplasm)
   ATP [cytosol] + H2O [cytosol] + L-Isoleucine [periplasm] -> ADP [cytosol] + H+ [cytosol] + L-Isoleucine [cytosol] + Phosphate [cytosol]
   Genes: k141_100_82 or k141_62_37 or k141_9_6 or (k141_75_158 and k141_9_6) or (k141_8_38 and k141_9_6)

103. Indole transport via proton symport, irreversible (periplasm)
   H+ [periplasm] + Indole [periplasm] -> H+ [cytosol] + Indole [cytosol]
   Genes: k141_86_29 or (k141_22_25 and k141_86_29) or (k141_80_13 and k141_86_29)

104. L-alanyl-D-glutamate transport in via proton symport (periplasm)
   L-alanine-D-glutamate [periplasm] + H+ [periplasm] -> L-alanine-D-glutamate [cytosol] + H+ [cytosol]
   Genes: k141_49_60

105. L-alanyl-L-glutamate transport in via proton symport (periplasm)
   L-alanine-L-glutamate [periplasm] + H+ [periplasm] -> L-alanine-L-glutamate [cytosol] + H+ [cytosol]
   Genes: k141_49_60

106. Lactose transport via proton aniport (periplasm)
   H+ [periplasm] + Lactose [cytosol] -> H+ [cytosol] + Lactose [periplasm]
   Genes: k141_82_21

107. L-leucine transport via ABC system (periplasm)
   ATP [cytosol] + H2O [cytosol] + L-Leucine [periplasm] -> ADP [cytosol] + H+ [cytosol] + L-Leucine [cytosol] + Phosphate [cytosol]
   Genes: k141_100_82 or k141_62_37 or k141_8_38 or k141_9_6 or (k141_75_158 and k141_9_6) or (k141_8_38 and k141_9_6)

108. L-Lyxose transport via proton symport (periplasm)
   H+ [periplasm] + L-Lyxose [periplasm] -> H+ [cytosol] + L-Lyxose [cytosol]
   Genes: k141_50_417

109. L-lactate reversible transport via proton symport (periplasm)
   H+ [periplasm] + L-Lactate [periplasm] -> H+ [cytosol] + L-Lactate [cytosol]
   Genes: k141_40_108

110. Maltohexaose transport via ABC system (periplasm)
   ATP [cytosol] + H2O [cytosol] + Maltohexaose [periplasm] -> ADP [cytosol] + H+ [cytosol] + Maltohexaose [cytosol] + Phosphate [cytosol]
   Genes: k141_33_19 or k141_40_158

111. Maltose transport via ABC system (periplasm), EC 3.6.3.19
   ATP [cytosol] + H2O [cytosol] + Maltose [periplasm] -> ADP [cytosol] + H+ [cytosol] + Maltose [cytosol] + Phosphate [cytosol]
   Genes: k141_33_19 or k141_40_158

112. Maltose transport via PEP:Pyr PTS (periplasm)
   Maltose [periplasm] + Phosphoenolpyruvate [cytosol] -> Maltose 6'-phosphate [cytosol] + Pyruvate [cytosol]
   Genes: k141_75_255

113. Malate transport via proton symport (3 H) (periplasm)
   3 H+ [periplasm] + L-Malate [periplasm] -> 3 H+ [cytosol] + L-Malate [cytosol]
   Genes: k141_14_378

114. D-mannose transport via PEP:Pyr PTS (periplasm)
   D-Mannose [periplasm] + Phosphoenolpyruvate [cytosol] -> D-Mannose 6-phosphate [cytosol] + Pyruvate [cytosol]
   Genes: k141_75_255

115. Methanol reversible transport via diffusion (periplasm)
   Methanol [periplasm] <-> Methanol [cytosol]
   Genes: none (spontaneous)

116. 1-O-methyl-Beta-D-glucuronate transport via proton symport (periplasm)
   H+ [periplasm] + 1-O-methyl-Beta-D-glucuronate [periplasm] -> H+ [cytosol] + 1-O-methyl-Beta-D-glucuronate [cytosol]
   Genes: k141_14_132

117. L-methionine transport via ABC system (periplasm)
   ATP [cytosol] + H2O [cytosol] + L-Methionine [periplasm] -> ADP [cytosol] + H+ [cytosol] + L-Methionine [cytosol] + Phosphate [cytosol]
   Genes: k141_62_37 or k141_75_294 or (k141_40_144 and k141_75_12) or (k141_75_12 and k141_75_294)

118. Magnesium transport in via proton symport (periplasm)
   H+ [periplasm] + Magnesium [periplasm] -> H+ [cytosol] + Magnesium [cytosol]
   Genes: k141_69_85

119. Passive diffusion
   M-Xylene [periplasm] <-> M-Xylene [cytosol]

120. Nitrogen exchange, diffusion (periplasm)
   Nitrogen [periplasm] <-> Nitrogen [cytosol]

121. Ammonia transport out via proton antiport
   H+ [periplasm] + Ammonium [cytosol] -> H+ [cytosol] + Ammonium [periplasm]
   Genes: k141_75_284

122. Nitrate transport via ABC system (periplasm), EC 3.6.3.26
   ATP [cytosol] + H2O [cytosol] + Nitrate [periplasm] -> ADP [cytosol] + H+ [cytosol] + Nitrate [cytosol] + Phosphate [cytosol]
   Genes: k141_33_19 or k141_39_34 or k141_80_22

Subsystem: Transport, Inner Membrane